Reactions with no subsystem in Escherichia coli str. K-12 substr. MG1655 (part 67 of 165) (continued)
tl_elo_b3282_5_rib1 | 945 EF-G.GTP + 75 EF-Tu.GTP.ala1-tRNA + 20 EF-Tu.GTP.ala2-tRNA + 65 EF-Tu.GTP.arg1-tRNA + 5 EF-Tu.GTP.argU-tRNA + 35 EF-Tu.GTP.asn1-tRNA + 60 EF-Tu.GTP.asp1-tRNA + 15 EF-Tu.GTP.cysT-tRNA + 25 EF-Tu.GTP.gln1-tRNA + 10 EF-Tu.GTP.gln2-tRNA + 55 EF-Tu.GTP.glu1-tRNA + 35 EF-Tu.GTP.gly1-tRNA + 5 EF-Tu.GTP.glyT-tRNA + 25 EF-Tu.GTP.glyU-tRNA + 5 EF-Tu.GTP.hisR-tRNA + 35 EF-Tu.GTP.ile1-tRNA + 5 EF-Tu.GTP.ile2-tRNA + 30 EF-Tu.GTP.leu1-tRNA + 35 EF-Tu.GTP.leu2-tRNA + 15 EF-Tu.GTP.leuU-tRNA + 15 EF-Tu.GTP.leuZ-tRNA + 20 EF-Tu.GTP.lys1-tRNA + 10 EF-Tu.GTP.met1-tRNA + 40 EF-Tu.GTP.phe1-tRNA + 25 EF-Tu.GTP.pro1-tRNA + 30 EF-Tu.GTP.pro2-tRNA + 10 EF-Tu.GTP.proL-tRNA + 15 EF-Tu.GTP.proM-tRNA + 5 EF-Tu.GTP.ser1-tRNA + 5 EF-Tu.GTP.ser2-tRNA + 5 EF-Tu.GTP.ser3-tRNA + 5 EF-Tu.GTP.serT-tRNA + 15 EF-Tu.GTP.serV-tRNA + 25 EF-Tu.GTP.thr1-tRNA + 5 EF-Tu.GTP.thr2-tRNA + 20 EF-Tu.GTP.thr3-tRNA + 20 EF-Tu.GTP.thrU-tRNA + 10 EF-Tu.GTP.trpT-tRNA + 20 EF-Tu.GTP.tyr1-tRNA + 30 EF-Tu.GTP.val1-tRNA + 20 EF-Tu.GTP.val2-tRNA + 40 EF-Tu.GTP.val3-tRNA + 4725 mg2 + rib_ini_b3282_5 → rib_70_elo1_b3282_5_cplx | several | - | - | -
tl_elo_b3282_5_rib2 | 940 H2O + rib_70_elo1_b3282_5_cplx → 940 EF-G.GDP + 940 EF-Tu.GDP + 75 ala1_tRNA + 20 ala2_tRNA + 65 arg1_tRNA + 5 argU_tRNA + 35 asn1_tRNA + 60 asp1_tRNA + 15 cysT_tRNA + 5 fmet_tRNA + 25 gln1_tRNA + 10 gln2_tRNA + 55 glu1_tRNA + 35 gly1_tRNA + 5 glyT_tRNA + 20 glyU_tRNA + 1880 H+ + 5 hisR_tRNA + 35 ile1_tRNA + 5 ile2_tRNA + 30 leu1_tRNA + 35 leu2_tRNA + 15 leuU_tRNA + 15 leuZ_tRNA + 20 lys1_tRNA + 10 met1_tRNA + 4725 mg2 + 40 phe1_tRNA + 1880 Phosphate + 25 pro1_tRNA + 30 pro2_tRNA + 10 proL_tRNA + 15 proM_tRNA + rib_70_elo2_b3282_5_cplx + 5 ser1_tRNA + 5 ser2_tRNA + 5 ser3_tRNA + 5 serT_tRNA + 15 serV_tRNA + 25 thr1_tRNA + 5 thr2_tRNA + 20 thr3_tRNA + 20 thrU_tRNA + 10 trpT_tRNA + 20 tyr1_tRNA + 30 val1_tRNA + 20 val2_tRNA + 40 val3_tRNA | several | - | - | -
tl_elo_b3283_10_rib1 | 1790 EF-G.GTP + 110 EF-Tu.GTP.ala1-tRNA + 20 EF-Tu.GTP.ala2-tRNA + 90 EF-Tu.GTP.arg1-tRNA + 10 EF-Tu.GTP.argX-tRNA + 50 EF-Tu.GTP.asn1-tRNA + 50 EF-Tu.GTP.asp1-tRNA + 160 EF-Tu.GTP.cysT-tRNA + 50 EF-Tu.GTP.gln1-tRNA + 30 EF-Tu.GTP.gln2-tRNA + 120 EF-Tu.GTP.glu1-tRNA + 70 EF-Tu.GTP.gly1-tRNA + 50 EF-Tu.GTP.glyT-tRNA + 30 EF-Tu.GTP.glyU-tRNA + 70 EF-Tu.GTP.hisR-tRNA + 80 EF-Tu.GTP.ile1-tRNA + 10 EF-Tu.GTP.ile2-tRNA + 60 EF-Tu.GTP.leu1-tRNA + 30 EF-Tu.GTP.leuU-tRNA + 10 EF-Tu.GTP.leuW-tRNA + 10 EF-Tu.GTP.leuZ-tRNA + 130 EF-Tu.GTP.lys1-tRNA + 10 EF-Tu.GTP.met1-tRNA + 80 EF-Tu.GTP.phe1-tRNA + 60 EF-Tu.GTP.pro1-tRNA + 40 EF-Tu.GTP.pro2-tRNA + 20 EF-Tu.GTP.proL-tRNA + 10 EF-Tu.GTP.proM-tRNA + 30 EF-Tu.GTP.ser1-tRNA + 20 EF-Tu.GTP.ser2-tRNA + 10 EF-Tu.GTP.ser3-tRNA + 30 EF-Tu.GTP.serT-tRNA + 10 EF-Tu.GTP.serV-tRNA + 20 EF-Tu.GTP.thr1-tRNA + 20 EF-Tu.GTP.thr3-tRNA + 30 EF-Tu.GTP.thrU-tRNA + 60 EF-Tu.GTP.tyr1-tRNA + 30 EF-Tu.GTP.val1-tRNA + 30 EF-Tu.GTP.val2-tRNA + 40 EF-Tu.GTP.val3-tRNA + 8950 mg2 + rib_ini_b3283_10 → rib_70_elo1_b3283_10_cplx | several | - | - | -
tl_elo_b3283_10_rib2 | 1780 H2O + rib_70_elo1_b3283_10_cplx → 1780 EF-G.GDP + 1780 EF-Tu.GDP + 110 ala1_tRNA + 20 ala2_tRNA + 90 arg1_tRNA + 10 argX_tRNA + 50 asn1_tRNA + 50 asp1_tRNA + 160 cysT_tRNA + 10 fmet_tRNA + 50 gln1_tRNA + 30 gln2_tRNA + 110 glu1_tRNA + 70 gly1_tRNA + 50 glyT_tRNA + 30 glyU_tRNA + 3560 H+ + 70 hisR_tRNA + 80 ile1_tRNA + 10 ile2_tRNA + 60 leu1_tRNA + 30 leuU_tRNA + 10 leuW_tRNA + 10 leuZ_tRNA + 130 lys1_tRNA + 10 met1_tRNA + 8950 mg2 + 80 phe1_tRNA + 3560 Phosphate + 60 pro1_tRNA + 40 pro2_tRNA + 20 proL_tRNA + 10 proM_tRNA + rib_70_elo2_b3283_10_cplx + 30 ser1_tRNA + 20 ser2_tRNA + 10 ser3_tRNA + 30 serT_tRNA + 10 serV_tRNA + 20 thr1_tRNA + 20 thr3_tRNA + 30 thrU_tRNA + 60 tyr1_tRNA + 30 val1_tRNA + 30 val2_tRNA + 40 val3_tRNA | several | - | - | -
tl_elo_b3283_1_rib1 | 179 EF-G.GTP + 11 EF-Tu.GTP.ala1-tRNA + 2 EF-Tu.GTP.ala2-tRNA + 9 EF-Tu.GTP.arg1-tRNA + EF-Tu.GTP.argX-tRNA + 5 EF-Tu.GTP.asn1-tRNA + 5 EF-Tu.GTP.asp1-tRNA + 16 EF-Tu.GTP.cysT-tRNA + 5 EF-Tu.GTP.gln1-tRNA + 3 EF-Tu.GTP.gln2-tRNA + 12 EF-Tu.GTP.glu1-tRNA + 7 EF-Tu.GTP.gly1-tRNA + 5 EF-Tu.GTP.glyT-tRNA + 3 EF-Tu.GTP.glyU-tRNA + 7 EF-Tu.GTP.hisR-tRNA + 8 EF-Tu.GTP.ile1-tRNA + EF-Tu.GTP.ile2-tRNA + 6 EF-Tu.GTP.leu1-tRNA + 3 EF-Tu.GTP.leuU-tRNA + EF-Tu.GTP.leuW-tRNA + EF-Tu.GTP.leuZ-tRNA + 13 EF-Tu.GTP.lys1-tRNA + EF-Tu.GTP.met1-tRNA + 8 EF-Tu.GTP.phe1-tRNA + 6 EF-Tu.GTP.pro1-tRNA + 4 EF-Tu.GTP.pro2-tRNA + 2 EF-Tu.GTP.proL-tRNA + EF-Tu.GTP.proM-tRNA + 3 EF-Tu.GTP.ser1-tRNA + 2 EF-Tu.GTP.ser2-tRNA + EF-Tu.GTP.ser3-tRNA + 3 EF-Tu.GTP.serT-tRNA + EF-Tu.GTP.serV-tRNA + 2 EF-Tu.GTP.thr1-tRNA + 2 EF-Tu.GTP.thr3-tRNA + 3 EF-Tu.GTP.thrU-tRNA + 6 EF-Tu.GTP.tyr1-tRNA + 3 EF-Tu.GTP.val1-tRNA + 3 EF-Tu.GTP.val2-tRNA + 4 EF-Tu.GTP.val3-tRNA + 895 mg2 + rib_ini_b3283_1 → rib_70_elo1_b3283_1_cplx | several | - | - | -
tl_elo_b3283_1_rib2 | 178 H2O + rib_70_elo1_b3283_1_cplx → 178 EF-G.GDP + 178 EF-Tu.GDP + 11 ala1_tRNA + 2 ala2_tRNA + 9 arg1_tRNA + argX_tRNA + 5 asn1_tRNA + 5 asp1_tRNA + 16 cysT_tRNA + fmet_tRNA + 5 gln1_tRNA + 3 gln2_tRNA + 11 glu1_tRNA + 7 gly1_tRNA + 5 glyT_tRNA + 3 glyU_tRNA + 356 H+ + 7 hisR_tRNA + 8 ile1_tRNA + ile2_tRNA + 6 leu1_tRNA + 3 leuU_tRNA + leuW_tRNA + leuZ_tRNA + 13 lys1_tRNA + met1_tRNA + 895 mg2 + 8 phe1_tRNA + 356 Phosphate + 6 pro1_tRNA + 4 pro2_tRNA + 2 proL_tRNA + proM_tRNA + rib_70_elo2_b3283_1_cplx + 3 ser1_tRNA + 2 ser2_tRNA + ser3_tRNA + 3 serT_tRNA + serV_tRNA + 2 thr1_tRNA + 2 thr3_tRNA + 3 thrU_tRNA + 6 tyr1_tRNA + 3 val1_tRNA + 3 val2_tRNA + 4 val3_tRNA | several | - | - | -
tl_elo_b3283_5_rib1 | 895 EF-G.GTP + 55 EF-Tu.GTP.ala1-tRNA + 10 EF-Tu.GTP.ala2-tRNA + 45 EF-Tu.GTP.arg1-tRNA + 5 EF-Tu.GTP.argX-tRNA + 25 EF-Tu.GTP.asn1-tRNA + 25 EF-Tu.GTP.asp1-tRNA + 80 EF-Tu.GTP.cysT-tRNA + 25 EF-Tu.GTP.gln1-tRNA + 15 EF-Tu.GTP.gln2-tRNA + 60 EF-Tu.GTP.glu1-tRNA + 35 EF-Tu.GTP.gly1-tRNA + 25 EF-Tu.GTP.glyT-tRNA + 15 EF-Tu.GTP.glyU-tRNA + 35 EF-Tu.GTP.hisR-tRNA + 40 EF-Tu.GTP.ile1-tRNA + 5 EF-Tu.GTP.ile2-tRNA + 30 EF-Tu.GTP.leu1-tRNA + 15 EF-Tu.GTP.leuU-tRNA + 5 EF-Tu.GTP.leuW-tRNA + 5 EF-Tu.GTP.leuZ-tRNA + 65 EF-Tu.GTP.lys1-tRNA + 5 EF-Tu.GTP.met1-tRNA + 40 EF-Tu.GTP.phe1-tRNA + 30 EF-Tu.GTP.pro1-tRNA + 20 EF-Tu.GTP.pro2-tRNA + 10 EF-Tu.GTP.proL-tRNA + 5 EF-Tu.GTP.proM-tRNA + 15 EF-Tu.GTP.ser1-tRNA + 10 EF-Tu.GTP.ser2-tRNA + 5 EF-Tu.GTP.ser3-tRNA + 15 EF-Tu.GTP.serT-tRNA + 5 EF-Tu.GTP.serV-tRNA + 10 EF-Tu.GTP.thr1-tRNA + 10 EF-Tu.GTP.thr3-tRNA + 15 EF-Tu.GTP.thrU-tRNA + 30 EF-Tu.GTP.tyr1-tRNA + 15 EF-Tu.GTP.val1-tRNA + 15 EF-Tu.GTP.val2-tRNA + 20 EF-Tu.GTP.val3-tRNA + 4475 mg2 + rib_ini_b3283_5 → rib_70_elo1_b3283_5_cplx | several | - | - | -
tl_elo_b3283_5_rib2 | 890 H2O + rib_70_elo1_b3283_5_cplx → 890 EF-G.GDP + 890 EF-Tu.GDP + 55 ala1_tRNA + 10 ala2_tRNA + 45 arg1_tRNA + 5 argX_tRNA + 25 asn1_tRNA + 25 asp1_tRNA + 80 cysT_tRNA + 5 fmet_tRNA + 25 gln1_tRNA + 15 gln2_tRNA + 55 glu1_tRNA + 35 gly1_tRNA + 25 glyT_tRNA + 15 glyU_tRNA + 1780 H+ + 35 hisR_tRNA + 40 ile1_tRNA + 5 ile2_tRNA + 30 leu1_tRNA + 15 leuU_tRNA + 5 leuW_tRNA + 5 leuZ_tRNA + 65 lys1_tRNA + 5 met1_tRNA + 4475 mg2 + 40 phe1_tRNA + 1780 Phosphate + 30 pro1_tRNA + 20 pro2_tRNA + 10 proL_tRNA + 5 proM_tRNA + rib_70_elo2_b3283_5_cplx + 15 ser1_tRNA + 10 ser2_tRNA + 5 ser3_tRNA + 15 serT_tRNA + 5 serV_tRNA + 10 thr1_tRNA + 10 thr3_tRNA + 15 thrU_tRNA + 30 tyr1_tRNA + 15 val1_tRNA + 15 val2_tRNA + 20 val3_tRNA | several | - | - | -
tl_elo_b3287_1_rib1 | 168 EF-G.GTP + 9 EF-Tu.GTP.ala1-tRNA + 3 EF-Tu.GTP.ala2-tRNA + 11 EF-Tu.GTP.arg1-tRNA + 3 EF-Tu.GTP.argX-tRNA + 3 EF-Tu.GTP.asn1-tRNA + 12 EF-Tu.GTP.asp1-tRNA + 2 EF-Tu.GTP.cysT-tRNA + 4 EF-Tu.GTP.gln1-tRNA + 5 EF-Tu.GTP.gln2-tRNA + 20 EF-Tu.GTP.glu1-tRNA + 8 EF-Tu.GTP.gly1-tRNA + 4 EF-Tu.GTP.hisR-tRNA + 15 EF-Tu.GTP.ile1-tRNA + 10 EF-Tu.GTP.leu1-tRNA + EF-Tu.GTP.leu2-tRNA + 3 EF-Tu.GTP.leuU-tRNA + EF-Tu.GTP.leuW-tRNA + 5 EF-Tu.GTP.leuZ-tRNA + 11 EF-Tu.GTP.lys1-tRNA + 4 EF-Tu.GTP.met1-tRNA + 3 EF-Tu.GTP.phe1-tRNA + 4 EF-Tu.GTP.pro1-tRNA + EF-Tu.GTP.pro2-tRNA + 2 EF-Tu.GTP.proM-tRNA + 2 EF-Tu.GTP.ser3-tRNA + 2 EF-Tu.GTP.serT-tRNA + EF-Tu.GTP.serV-tRNA + EF-Tu.GTP.thr1-tRNA + EF-Tu.GTP.thr3-tRNA + EF-Tu.GTP.thrU-tRNA + 2 EF-Tu.GTP.tyr1-tRNA + 5 EF-Tu.GTP.val1-tRNA + 2 EF-Tu.GTP.val2-tRNA + 7 EF-Tu.GTP.val3-tRNA + 840 mg2 + rib_ini_b3287_1 → rib_70_elo1_b3287_1_cplx | several | - | - | -
tl_elo_b3287_1_rib2 | 167 H2O + rib_70_elo1_b3287_1_cplx → 167 EF-G.GDP + 167 EF-Tu.GDP + 8 ala1_tRNA + 3 ala2_tRNA + 11 arg1_tRNA + 3 argX_tRNA + 3 asn1_tRNA + 12 asp1_tRNA + 2 cysT_tRNA + fmet_tRNA + 4 gln1_tRNA + 5 gln2_tRNA + 20 glu1_tRNA + 8 gly1_tRNA + 334 H+ + 4 hisR_tRNA + 15 ile1_tRNA + 10 leu1_tRNA + leu2_tRNA + 3 leuU_tRNA + leuW_tRNA + 5 leuZ_tRNA + 11 lys1_tRNA + 4 met1_tRNA + 840 mg2 + 3 phe1_tRNA + 334 Phosphate + 4 pro1_tRNA + pro2_tRNA + 2 proM_tRNA + rib_70_elo2_b3287_1_cplx + 2 ser3_tRNA + 2 serT_tRNA + serV_tRNA + thr1_tRNA + thr3_tRNA + thrU_tRNA + 2 tyr1_tRNA + 5 val1_tRNA + 2 val2_tRNA + 7 val3_tRNA | several | - | - | -
tl_elo_b3287_4_rib1 | 672 EF-G.GTP + 36 EF-Tu.GTP.ala1-tRNA + 12 EF-Tu.GTP.ala2-tRNA + 44 EF-Tu.GTP.arg1-tRNA + 12 EF-Tu.GTP.argX-tRNA + 12 EF-Tu.GTP.asn1-tRNA + 48 EF-Tu.GTP.asp1-tRNA + 8 EF-Tu.GTP.cysT-tRNA + 16 EF-Tu.GTP.gln1-tRNA + 20 EF-Tu.GTP.gln2-tRNA + 80 EF-Tu.GTP.glu1-tRNA + 32 EF-Tu.GTP.gly1-tRNA + 16 EF-Tu.GTP.hisR-tRNA + 60 EF-Tu.GTP.ile1-tRNA + 40 EF-Tu.GTP.leu1-tRNA + 4 EF-Tu.GTP.leu2-tRNA + 12 EF-Tu.GTP.leuU-tRNA + 4 EF-Tu.GTP.leuW-tRNA + 20 EF-Tu.GTP.leuZ-tRNA + 44 EF-Tu.GTP.lys1-tRNA + 16 EF-Tu.GTP.met1-tRNA + 12 EF-Tu.GTP.phe1-tRNA + 16 EF-Tu.GTP.pro1-tRNA + 4 EF-Tu.GTP.pro2-tRNA + 8 EF-Tu.GTP.proM-tRNA + 8 EF-Tu.GTP.ser3-tRNA + 8 EF-Tu.GTP.serT-tRNA + 4 EF-Tu.GTP.serV-tRNA + 4 EF-Tu.GTP.thr1-tRNA + 4 EF-Tu.GTP.thr3-tRNA + 4 EF-Tu.GTP.thrU-tRNA + 8 EF-Tu.GTP.tyr1-tRNA + 20 EF-Tu.GTP.val1-tRNA + 8 EF-Tu.GTP.val2-tRNA + 28 EF-Tu.GTP.val3-tRNA + 3360 mg2 + rib_ini_b3287_4 → rib_70_elo1_b3287_4_cplx | several | - | - | -
tl_elo_b3287_4_rib2 | 668 H2O + rib_70_elo1_b3287_4_cplx → 668 EF-G.GDP + 668 EF-Tu.GDP + 32 ala1_tRNA + 12 ala2_tRNA + 44 arg1_tRNA + 12 argX_tRNA + 12 asn1_tRNA + 48 asp1_tRNA + 8 cysT_tRNA + 4 fmet_tRNA + 16 gln1_tRNA + 20 gln2_tRNA + 80 glu1_tRNA + 32 gly1_tRNA + 1336 H+ + 16 hisR_tRNA + 60 ile1_tRNA + 40 leu1_tRNA + 4 leu2_tRNA + 12 leuU_tRNA + 4 leuW_tRNA + 20 leuZ_tRNA + 44 lys1_tRNA + 16 met1_tRNA + 3360 mg2 + 12 phe1_tRNA + 1336 Phosphate + 16 pro1_tRNA + 4 pro2_tRNA + 8 proM_tRNA + rib_70_elo2_b3287_4_cplx + 8 ser3_tRNA + 8 serT_tRNA + 4 serV_tRNA + 4 thr1_tRNA + 4 thr3_tRNA + 4 thrU_tRNA + 8 tyr1_tRNA + 20 val1_tRNA + 8 val2_tRNA + 28 val3_tRNA | several | - | - | -
tl_elo_b3287_9_rib1 | 1512 EF-G.GTP + 81 EF-Tu.GTP.ala1-tRNA + 27 EF-Tu.GTP.ala2-tRNA + 99 EF-Tu.GTP.arg1-tRNA + 27 EF-Tu.GTP.argX-tRNA + 27 EF-Tu.GTP.asn1-tRNA + 108 EF-Tu.GTP.asp1-tRNA + 18 EF-Tu.GTP.cysT-tRNA + 36 EF-Tu.GTP.gln1-tRNA + 45 EF-Tu.GTP.gln2-tRNA + 180 EF-Tu.GTP.glu1-tRNA + 72 EF-Tu.GTP.gly1-tRNA + 36 EF-Tu.GTP.hisR-tRNA + 135 EF-Tu.GTP.ile1-tRNA + 90 EF-Tu.GTP.leu1-tRNA + 9 EF-Tu.GTP.leu2-tRNA + 27 EF-Tu.GTP.leuU-tRNA + 9 EF-Tu.GTP.leuW-tRNA + 45 EF-Tu.GTP.leuZ-tRNA + 99 EF-Tu.GTP.lys1-tRNA + 36 EF-Tu.GTP.met1-tRNA + 27 EF-Tu.GTP.phe1-tRNA + 36 EF-Tu.GTP.pro1-tRNA + 9 EF-Tu.GTP.pro2-tRNA + 18 EF-Tu.GTP.proM-tRNA + 18 EF-Tu.GTP.ser3-tRNA + 18 EF-Tu.GTP.serT-tRNA + 9 EF-Tu.GTP.serV-tRNA + 9 EF-Tu.GTP.thr1-tRNA + 9 EF-Tu.GTP.thr3-tRNA + 9 EF-Tu.GTP.thrU-tRNA + 18 EF-Tu.GTP.tyr1-tRNA + 45 EF-Tu.GTP.val1-tRNA + 18 EF-Tu.GTP.val2-tRNA + 63 EF-Tu.GTP.val3-tRNA + 7560 mg2 + rib_ini_b3287_9 → rib_70_elo1_b3287_9_cplx | several | - | - | -
tl_elo_b3287_9_rib2 | 1503 H2O + rib_70_elo1_b3287_9_cplx → 1503 EF-G.GDP + 1503 EF-Tu.GDP + 72 ala1_tRNA + 27 ala2_tRNA + 99 arg1_tRNA + 27 argX_tRNA + 27 asn1_tRNA + 108 asp1_tRNA + 18 cysT_tRNA + 9 fmet_tRNA + 36 gln1_tRNA + 45 gln2_tRNA + 180 glu1_tRNA + 72 gly1_tRNA + 3006 H+ + 36 hisR_tRNA + 135 ile1_tRNA + 90 leu1_tRNA + 9 leu2_tRNA + 27 leuU_tRNA + 9 leuW_tRNA + 45 leuZ_tRNA + 99 lys1_tRNA + 36 met1_tRNA + 7560 mg2 + 27 phe1_tRNA + 3006 Phosphate + 36 pro1_tRNA + 9 pro2_tRNA + 18 proM_tRNA + rib_70_elo2_b3287_9_cplx + 18 ser3_tRNA + 18 serT_tRNA + 9 serV_tRNA + 9 thr1_tRNA + 9 thr3_tRNA + 9 thrU_tRNA + 18 tyr1_tRNA + 45 val1_tRNA + 18 val2_tRNA + 63 val3_tRNA | several | - | - | -
tl_elo_b3288_18_rib1 | 5652 EF-G.GTP + 504 EF-Tu.GTP.ala1-tRNA + 72 EF-Tu.GTP.ala2-tRNA + 252 EF-Tu.GTP.arg1-tRNA + 18 EF-Tu.GTP.argX-tRNA + 162 EF-Tu.GTP.asn1-tRNA + 288 EF-Tu.GTP.asp1-tRNA + 54 EF-Tu.GTP.cysT-tRNA + 126 EF-Tu.GTP.gln1-tRNA + 180 EF-Tu.GTP.gln2-tRNA + 342 EF-Tu.GTP.glu1-tRNA + 378 EF-Tu.GTP.gly1-tRNA + 54 EF-Tu.GTP.glyT-tRNA + 18 EF-Tu.GTP.glyU-tRNA + 54 EF-Tu.GTP.hisR-tRNA + 270 EF-Tu.GTP.ile1-tRNA + 342 EF-Tu.GTP.leu1-tRNA + 54 EF-Tu.GTP.leu2-tRNA + 216 EF-Tu.GTP.leuU-tRNA + 36 EF-Tu.GTP.leuW-tRNA + 54 EF-Tu.GTP.leuZ-tRNA + 288 EF-Tu.GTP.lys1-tRNA + 144 EF-Tu.GTP.met1-tRNA + 108 EF-Tu.GTP.phe1-tRNA + 126 EF-Tu.GTP.pro1-tRNA + 54 EF-Tu.GTP.pro2-tRNA + 36 EF-Tu.GTP.proL-tRNA + 162 EF-Tu.GTP.proM-tRNA + 36 EF-Tu.GTP.ser1-tRNA + 54 EF-Tu.GTP.ser2-tRNA + 54 EF-Tu.GTP.ser3-tRNA + 90 EF-Tu.GTP.serT-tRNA + 90 EF-Tu.GTP.serV-tRNA + 108 EF-Tu.GTP.thr1-tRNA + 90 EF-Tu.GTP.thr2-tRNA + 90 EF-Tu.GTP.thr3-tRNA + 18 EF-Tu.GTP.thrU-tRNA + 126 EF-Tu.GTP.trpT-tRNA + 72 EF-Tu.GTP.tyr1-tRNA + 54 EF-Tu.GTP.val1-tRNA + 180 EF-Tu.GTP.val2-tRNA + 198 EF-Tu.GTP.val3-tRNA + 28260 mg2 + rib_ini_b3288_18 → rib_70_elo1_b3288_18_cplx | several | - | - | -
tl_elo_b3288_18_rib2 | 5634 H2O + rib_70_elo1_b3288_18_cplx → 5634 EF-G.GDP + 5634 EF-Tu.GDP + 504 ala1_tRNA + 72 ala2_tRNA + 252 arg1_tRNA + 18 argX_tRNA + 162 asn1_tRNA + 288 asp1_tRNA + 54 cysT_tRNA + 18 fmet_tRNA + 126 gln1_tRNA + 180 gln2_tRNA + 342 glu1_tRNA + 378 gly1_tRNA + 54 glyT_tRNA + 18 glyU_tRNA + 11268 H+ + 54 hisR_tRNA + 270 ile1_tRNA + 342 leu1_tRNA + 54 leu2_tRNA + 216 leuU_tRNA + 36 leuW_tRNA + 54 leuZ_tRNA + 288 lys1_tRNA + 144 met1_tRNA + 28260 mg2 + 108 phe1_tRNA + 11268 Phosphate + 126 pro1_tRNA + 54 pro2_tRNA + 36 proL_tRNA + 162 proM_tRNA + rib_70_elo2_b3288_18_cplx + 36 ser1_tRNA + 54 ser2_tRNA + 54 ser3_tRNA + 90 serT_tRNA + 90 serV_tRNA + 108 thr1_tRNA + 90 thr2_tRNA + 90 thr3_tRNA + 18 thrU_tRNA + 126 trpT_tRNA + 72 tyr1_tRNA + 54 val1_tRNA + 162 val2_tRNA + 198 val3_tRNA | several | - | - | -
tl_elo_b3288_1_rib1 | 314 EF-G.GTP + 28 EF-Tu.GTP.ala1-tRNA + 4 EF-Tu.GTP.ala2-tRNA + 14 EF-Tu.GTP.arg1-tRNA + EF-Tu.GTP.argX-tRNA + 9 EF-Tu.GTP.asn1-tRNA + 16 EF-Tu.GTP.asp1-tRNA + 3 EF-Tu.GTP.cysT-tRNA + 7 EF-Tu.GTP.gln1-tRNA + 10 EF-Tu.GTP.gln2-tRNA + 19 EF-Tu.GTP.glu1-tRNA + 21 EF-Tu.GTP.gly1-tRNA + 3 EF-Tu.GTP.glyT-tRNA + EF-Tu.GTP.glyU-tRNA + 3 EF-Tu.GTP.hisR-tRNA + 15 EF-Tu.GTP.ile1-tRNA + 19 EF-Tu.GTP.leu1-tRNA + 3 EF-Tu.GTP.leu2-tRNA + 12 EF-Tu.GTP.leuU-tRNA + 2 EF-Tu.GTP.leuW-tRNA + 3 EF-Tu.GTP.leuZ-tRNA + 16 EF-Tu.GTP.lys1-tRNA + 8 EF-Tu.GTP.met1-tRNA + 6 EF-Tu.GTP.phe1-tRNA + 7 EF-Tu.GTP.pro1-tRNA + 3 EF-Tu.GTP.pro2-tRNA + 2 EF-Tu.GTP.proL-tRNA + 9 EF-Tu.GTP.proM-tRNA + 2 EF-Tu.GTP.ser1-tRNA + 3 EF-Tu.GTP.ser2-tRNA + 3 EF-Tu.GTP.ser3-tRNA + 5 EF-Tu.GTP.serT-tRNA + 5 EF-Tu.GTP.serV-tRNA + 6 EF-Tu.GTP.thr1-tRNA + 5 EF-Tu.GTP.thr2-tRNA + 5 EF-Tu.GTP.thr3-tRNA + EF-Tu.GTP.thrU-tRNA + 7 EF-Tu.GTP.trpT-tRNA + 4 EF-Tu.GTP.tyr1-tRNA + 3 EF-Tu.GTP.val1-tRNA + 10 EF-Tu.GTP.val2-tRNA + 11 EF-Tu.GTP.val3-tRNA + 1570 mg2 + rib_ini_b3288_1 → rib_70_elo1_b3288_1_cplx | several | - | - | -
tl_elo_b3288_1_rib2 | 313 H2O + rib_70_elo1_b3288_1_cplx → 313 EF-G.GDP + 313 EF-Tu.GDP + 28 ala1_tRNA + 4 ala2_tRNA + 14 arg1_tRNA + argX_tRNA + 9 asn1_tRNA + 16 asp1_tRNA + 3 cysT_tRNA + fmet_tRNA + 7 gln1_tRNA + 10 gln2_tRNA + 19 glu1_tRNA + 21 gly1_tRNA + 3 glyT_tRNA + glyU_tRNA + 626 H+ + 3 hisR_tRNA + 15 ile1_tRNA + 19 leu1_tRNA + 3 leu2_tRNA + 12 leuU_tRNA + 2 leuW_tRNA + 3 leuZ_tRNA + 16 lys1_tRNA + 8 met1_tRNA + 1570 mg2 + 6 phe1_tRNA + 626 Phosphate + 7 pro1_tRNA + 3 pro2_tRNA + 2 proL_tRNA + 9 proM_tRNA + rib_70_elo2_b3288_1_cplx + 2 ser1_tRNA + 3 ser2_tRNA + 3 ser3_tRNA + 5 serT_tRNA + 5 serV_tRNA + 6 thr1_tRNA + 5 thr2_tRNA + 5 thr3_tRNA + thrU_tRNA + 7 trpT_tRNA + 4 tyr1_tRNA + 3 val1_tRNA + 9 val2_tRNA + 11 val3_tRNA | several | - | - | -
tl_elo_b3288_9_rib1 | 2826 EF-G.GTP + 252 EF-Tu.GTP.ala1-tRNA + 36 EF-Tu.GTP.ala2-tRNA + 126 EF-Tu.GTP.arg1-tRNA + 9 EF-Tu.GTP.argX-tRNA + 81 EF-Tu.GTP.asn1-tRNA + 144 EF-Tu.GTP.asp1-tRNA + 27 EF-Tu.GTP.cysT-tRNA + 63 EF-Tu.GTP.gln1-tRNA + 90 EF-Tu.GTP.gln2-tRNA + 171 EF-Tu.GTP.glu1-tRNA + 189 EF-Tu.GTP.gly1-tRNA + 27 EF-Tu.GTP.glyT-tRNA + 9 EF-Tu.GTP.glyU-tRNA + 27 EF-Tu.GTP.hisR-tRNA + 135 EF-Tu.GTP.ile1-tRNA + 171 EF-Tu.GTP.leu1-tRNA + 27 EF-Tu.GTP.leu2-tRNA + 108 EF-Tu.GTP.leuU-tRNA + 18 EF-Tu.GTP.leuW-tRNA + 27 EF-Tu.GTP.leuZ-tRNA + 144 EF-Tu.GTP.lys1-tRNA + 72 EF-Tu.GTP.met1-tRNA + 54 EF-Tu.GTP.phe1-tRNA + 63 EF-Tu.GTP.pro1-tRNA + 27 EF-Tu.GTP.pro2-tRNA + 18 EF-Tu.GTP.proL-tRNA + 81 EF-Tu.GTP.proM-tRNA + 18 EF-Tu.GTP.ser1-tRNA + 27 EF-Tu.GTP.ser2-tRNA + 27 EF-Tu.GTP.ser3-tRNA + 45 EF-Tu.GTP.serT-tRNA + 45 EF-Tu.GTP.serV-tRNA + 54 EF-Tu.GTP.thr1-tRNA + 45 EF-Tu.GTP.thr2-tRNA + 45 EF-Tu.GTP.thr3-tRNA + 9 EF-Tu.GTP.thrU-tRNA + 63 EF-Tu.GTP.trpT-tRNA + 36 EF-Tu.GTP.tyr1-tRNA + 27 EF-Tu.GTP.val1-tRNA + 90 EF-Tu.GTP.val2-tRNA + 99 EF-Tu.GTP.val3-tRNA + 14130 mg2 + rib_ini_b3288_9 → rib_70_elo1_b3288_9_cplx | several | - | - | -
tl_elo_b3288_9_rib2 | 2817 H2O + rib_70_elo1_b3288_9_cplx → 2817 EF-G.GDP + 2817 EF-Tu.GDP + 252 ala1_tRNA + 36 ala2_tRNA + 126 arg1_tRNA + 9 argX_tRNA + 81 asn1_tRNA + 144 asp1_tRNA + 27 cysT_tRNA + 9 fmet_tRNA + 63 gln1_tRNA + 90 gln2_tRNA + 171 glu1_tRNA + 189 gly1_tRNA + 27 glyT_tRNA + 9 glyU_tRNA + 5634 H+ + 27 hisR_tRNA + 135 ile1_tRNA + 171 leu1_tRNA + 27 leu2_tRNA + 108 leuU_tRNA + 18 leuW_tRNA + 27 leuZ_tRNA + 144 lys1_tRNA + 72 met1_tRNA + 14130 mg2 + 54 phe1_tRNA + 5634 Phosphate + 63 pro1_tRNA + 27 pro2_tRNA + 18 proL_tRNA + 81 proM_tRNA + rib_70_elo2_b3288_9_cplx + 18 ser1_tRNA + 27 ser2_tRNA + 27 ser3_tRNA + 45 serT_tRNA + 45 serV_tRNA + 54 thr1_tRNA + 45 thr2_tRNA + 45 thr3_tRNA + 9 thrU_tRNA + 63 trpT_tRNA + 36 tyr1_tRNA + 27 val1_tRNA + 81 val2_tRNA + 99 val3_tRNA | several | - | - | -
tl_elo_b3289_12_rib1 | 5136 EF-G.GTP + 324 EF-Tu.GTP.ala1-tRNA + 156 EF-Tu.GTP.ala2-tRNA + 300 EF-Tu.GTP.arg1-tRNA + 24 EF-Tu.GTP.argX-tRNA + 144 EF-Tu.GTP.asn1-tRNA + 276 EF-Tu.GTP.asp1-tRNA + 84 EF-Tu.GTP.cysT-tRNA + 180 EF-Tu.GTP.gln1-tRNA + 240 EF-Tu.GTP.gln2-tRNA + 324 EF-Tu.GTP.glu1-tRNA + 252 EF-Tu.GTP.gly1-tRNA + 48 EF-Tu.GTP.glyT-tRNA + 24 EF-Tu.GTP.glyU-tRNA + 132 EF-Tu.GTP.hisR-tRNA + 228 EF-Tu.GTP.ile1-tRNA + 12 EF-Tu.GTP.ile2-tRNA + 168 EF-Tu.GTP.leu1-tRNA + 96 EF-Tu.GTP.leu2-tRNA + 180 EF-Tu.GTP.leuU-tRNA + 36 EF-Tu.GTP.leuW-tRNA + 156 EF-Tu.GTP.leuZ-tRNA + 276 EF-Tu.GTP.lys1-tRNA + 96 EF-Tu.GTP.met1-tRNA + 108 EF-Tu.GTP.phe1-tRNA + 108 EF-Tu.GTP.pro1-tRNA + 108 EF-Tu.GTP.pro2-tRNA + 12 EF-Tu.GTP.proL-tRNA + 96 EF-Tu.GTP.proM-tRNA + 48 EF-Tu.GTP.ser1-tRNA + 36 EF-Tu.GTP.ser2-tRNA + 24 EF-Tu.GTP.ser3-tRNA + 36 EF-Tu.GTP.serT-tRNA + 60 EF-Tu.GTP.serV-tRNA + 120 EF-Tu.GTP.thr1-tRNA + 12 EF-Tu.GTP.thr2-tRNA + 48 EF-Tu.GTP.thr3-tRNA + 48 EF-Tu.GTP.thrU-tRNA + 120 EF-Tu.GTP.trpT-tRNA + 120 EF-Tu.GTP.tyr1-tRNA + 96 EF-Tu.GTP.val1-tRNA + 48 EF-Tu.GTP.val2-tRNA + 132 EF-Tu.GTP.val3-tRNA + 25680 mg2 + rib_ini_b3289_12 → rib_70_elo1_b3289_12_cplx | several | - | - | -
tl_elo_b3289_12_rib2 | 5124 H2O + rib_70_elo1_b3289_12_cplx → 5124 EF-G.GDP + 5124 EF-Tu.GDP + 324 ala1_tRNA + 156 ala2_tRNA + 300 arg1_tRNA + 24 argX_tRNA + 144 asn1_tRNA + 276 asp1_tRNA + 84 cysT_tRNA + 12 fmet_tRNA + 180 gln1_tRNA + 240 gln2_tRNA + 324 glu1_tRNA + 252 gly1_tRNA + 48 glyT_tRNA + 24 glyU_tRNA + 10248 H+ + 132 hisR_tRNA + 228 ile1_tRNA + 12 ile2_tRNA + 168 leu1_tRNA + 96 leu2_tRNA + 180 leuU_tRNA + 36 leuW_tRNA + 156 leuZ_tRNA + 264 lys1_tRNA + 96 met1_tRNA + 25680 mg2 + 108 phe1_tRNA + 10248 Phosphate + 108 pro1_tRNA + 108 pro2_tRNA + 12 proL_tRNA + 96 proM_tRNA + rib_70_elo2_b3289_12_cplx + 48 ser1_tRNA + 36 ser2_tRNA + 24 ser3_tRNA + 36 serT_tRNA + 60 serV_tRNA + 120 thr1_tRNA + 12 thr2_tRNA + 48 thr3_tRNA + 48 thrU_tRNA + 120 trpT_tRNA + 120 tyr1_tRNA + 96 val1_tRNA + 48 val2_tRNA + 132 val3_tRNA | several | - | - | -